# Cardiolipin Biosynthesis CL(20:4(5Z,8Z,11Z,14Z)/20:3(11Z,14Z,17Z)/22:5(4Z,7Z,10Z,13Z,16Z)/16:0) (SMP0333624)

Organism: Mus musculus
Category: Metabolite Pathway / Metabolic

## Description
Cardiolipin (CL) is an important component of the inner mitochondrial membrane where it constitutes about 20% of the total lipid composition. It is essential for the optimal function of numerous enzymes that are involved in mitochondrial energy metabolism (Wikipedia). Cardiolipin biosynthesis occurs mainly in the mitochondria, but there also exists an alternative synthesis route for CDP-diacylglycerol that takes place in the endoplasmic reticulum. This second route may supplement this pathway. All membrane-localized enzymes are coloured dark green in the image. First, dihydroxyacetone phosphate (or glycerone phosphate) from glycolysis is used by the cytosolic enzyme glycerol-3-phosphate dehydrogenase [NAD(+)] to synthesize sn-glycerol 3-phosphate. Second, the mitochondrial outer membrane enzyme glycerol-3-phosphate acyltransferase esterifies an acyl-group to the sn-1 position of sn-glycerol 3-phosphate to form 1-acyl-sn-glycerol 3-phosphate (lysophosphatidic acid or LPA). Third, the enzyme 1-acyl-sn-glycerol-3-phosphate acyltransferase converts LPA into phosphatidic acid (PA or 1,2-diacyl-sn-glycerol 3-phosphate) by esterifying an acyl-group to the sn-2 position of the glycerol backbone. PA is then transferred to the inner mitochondrial membrane to continue cardiolipin synthesis. Fourth, magnesium-dependent phosphatidate cytidylyltransferase catalyzes the conversion of PA into CDP-diacylglycerol. Fifth, CDP-diacylglycerol--glycerol-3-phosphate 3-phosphatidyltransferase synthesizes phosphatidylglycerophosphate (PGP). Sixth, phosphatidylglycerophosphatase and protein-tyrosine phosphatase dephosphorylates PGP to form phosphatidylglycerol (PG). Last, cardiolipin synthase catalyzes the synthesis of cardiolipin by transferring a phosphatidyl group from a second CDP-diacylglycerol to PG. It requires a divalent metal cation cofactor.

## References
PMID 3027100, PMID 3755721, PMID 3015943, PMID 1721057, PMID 16682971, PMID 16141072